Glycolysis / Gluconeogenesis in Lactiplantibacillus plantarum
Subsystem of Lactobacillus plantarum strain P42 (Tjmoutinho/Lactobacillus), a genome-scale metabolic model of Lactiplantibacillus plantarum. It holds 21 reactions and 43 genes.
The model file names no subsystems; reactions are grouped by the subsystem or pathway that their identifiers have in BiGG, VMH, KEGG or MetaCyc, so a group may be only a fragment of its pathway.

- ATP + Oxaloacetate => ADP + CO2 + Phosphoenolpyruvate in the cytosol. ATP:oxaloacetate carboxy-lyase (transphosphorylating;phosphoenolpyruvate-forming) (EC 4.1.1.49), encoded by 1590_._329_._peg_._73 or 1590_._329_._peg_._74.
- Oxaloacetate + ITP <=> CO2 + Phosphoenolpyruvate + IDP in the cytosol. ITP:oxaloacetate carboxy-lyase (adding ITP; phosphoenolpyruvate-forming) (EC 4.1.1.32), encoded by 1590_._329_._peg_._601.
- ATP + Pyruvate <=> ADP + Phosphoenolpyruvate + H+ in the cytosol. ATP:pyruvate 2-O-phosphotransferase (EC 2.7.1.40), encoded by 1590_._329_._peg_._2522.
- 2-Phospho-D-glycerate <=> H2O + Phosphoenolpyruvate in the cytosol. 2-phospho-D-glycerate hydro-lyase (phosphoenolpyruvate-forming) (EC 4.2.1.11), encoded by 1590_._329_._peg_._1538 or 1590_._329_._peg_._2542.
- H2O + Salicin-6P => beta-D-Glucose 6-phosphate + Saligenin in the cytosol. Salicin 6-phosphate glucohydrolase (EC 3.2.1.86), encoded by (1590_._329_._peg_._1101 or 1590_._329_._peg_._149 or 1590_._329_._peg_._152 or 1590_._329_._peg_._153 or 1590_._329_._peg_._1640 or 1590_._329_._peg_._1776 or 1590_._329_._peg_._2718 or 1590_._329_._peg_._2719 or 1590_._329_._peg_._3162) or (1590_._329_._peg_._1101 or 1590_._329_._peg_._149 or 1590_._329_._peg_._152 or 1590_._329_._peg_._153 or 1590_._329_._peg_._1640 or 1590_._329_._peg_._1776 or 1590_._329_._peg_._2718 or 1590_._329_._peg_._2719 or 1590_._329_._peg_._3162).
- beta-D-Glucose 6-phosphate <=> D-fructose-6-phosphate in the cytosol. beta-D-Glucose 6-phosphate ketol-isomerase (EC 5.3.1.9), encoded by 1590_._329_._peg_._2999.
- ATP + beta-D-Glucose <=> ADP + H+ + beta-D-Glucose 6-phosphate in the cytosol. ATP:beta-D-glucose 6-phosphotransferase (EC 2.7.1.1, 2.7.1.2), encoded by 1590_._329_._peg_._563.
- D-glucose-6-phosphate <=> beta-D-Glucose 6-phosphate in the cytosol. alpha-D-Glucose 6-phosphate ketol-isomerase (EC 5.1.3.15, 5.3.1.9), encoded by 1590_._329_._peg_._2999.
- NAD + Phosphate + Glyceraldehyde3-phosphate <=> NADH + H+ + 1,3-Bisphospho-D-glycerate in the cytosol. D-Glyceraldehyde-3-phosphate:NAD+ oxidoreductase(phosphorylating) (EC 1.2.1.12, 1.2.1.59), encoded by 1590_._329_._peg_._1535.
- ATP + 3-Phosphoglycerate <=> ADP + 1,3-Bisphospho-D-glycerate in the cytosol. ATP:3-phospho-D-glycerate 1-phosphotransferase (EC 2.7.2.3), encoded by 1590_._329_._peg_._1536.
- Oxaloacetate + GTP => CO2 + GDP + Phosphoenolpyruvate in the cytosol. GTP:oxaloacetate carboxy-lyase (adding GTP;phosphoenolpyruvate-forming) (EC 4.1.1.32), encoded by 1590_._329_._peg_._601.
- NAD + L-Lactate <=> NADH + Pyruvate + H+ in the cytosol. (S)-Lactate:NAD+ oxidoreductase (EC 1.1.1.27), encoded by (1590_._329_._peg_._1378 or 1590_._329_._peg_._1694 or 1590_._329_._peg_._1922 or 1590_._329_._peg_._2810 or 1590_._329_._peg_._2973) or (1590_._329_._peg_._1378 or 1590_._329_._peg_._1694 or 1590_._329_._peg_._1922 or 1590_._329_._peg_._2810 or 1590_._329_._peg_._2973).
- Pyruvate + TPP + H+ => CO2 + 2-Hydroxyethyl-ThPP in the cytosol. pyruvate:thiamin diphosphate acetaldehydetransferase (decarboxylating) (EC 1.2.4.1, 2.2.1.6, 4.1.1.1), encoded by 1590_._329_._peg_._1302 or (1590_._329_._peg_._1045 and 1590_._329_._peg_._1046).
- Lipoamide + 2-Hydroxyethyl-ThPP <=> TPP + S-Acetyldihydrolipoamide in the cytosol. 2-(alpha-Hydroxyethyl)thiamine diphosphate:lipoamide (EC 1.2.4.1), encoded by 1590_._329_._peg_._1045 and 1590_._329_._peg_._1046.
- Acetyl-CoA + Dihydrolipoamide <=> CoA + S-Acetyldihydrolipoamide in the cytosol. acetyl-CoA:enzyme N6-(dihydrolipoyl)lysine S-acetyltransferase (EC 2.3.1.12), encoded by 1590_._329_._peg_._1044.
- Glyceraldehyde3-phosphate <=> Glycerone-phosphate in the cytosol. D-glyceraldehyde-3-phosphate aldose-ketose-isomerase (EC 5.3.1.1), encoded by 1590_._329_._peg_._1537.
- H2O + Arbutin-6P => Quinol + beta-D-Glucose 6-phosphate in the cytosol. Arbutin 6-phosphate glucohydrolase (EC 3.2.1.86), encoded by (1590_._329_._peg_._1101 or 1590_._329_._peg_._149 or 1590_._329_._peg_._152 or 1590_._329_._peg_._153 or 1590_._329_._peg_._1640 or 1590_._329_._peg_._1776 or 1590_._329_._peg_._2718 or 1590_._329_._peg_._2719 or 1590_._329_._peg_._3162) or (1590_._329_._peg_._1101 or 1590_._329_._peg_._149 or 1590_._329_._peg_._152 or 1590_._329_._peg_._153 or 1590_._329_._peg_._1640 or 1590_._329_._peg_._1776 or 1590_._329_._peg_._2718 or 1590_._329_._peg_._2719 or 1590_._329_._peg_._3162).
- 2-Phospho-D-glycerate <=> 3-Phosphoglycerate in the cytosol. 2-Phospho-D-glycerate 2,3-phosphomutase (EC 5.4.2.1, 5.4.2.11, 5.4.2.12), encoded by 1590_._329_._peg_._1227 or 1590_._329_._peg_._1244 or 1590_._329_._peg_._2432.
- NAD + Ethanol <=> NADH + H+ + Acetaldehyde in the cytosol. Ethanol:NAD+ oxidoreductase (EC 1.1.1.1, 1.1.1.71), encoded by (1590_._329_._peg_._1137 or 1590_._329_._peg_._1669 or 1590_._329_._peg_._2145 or 1590_._329_._peg_._269 or 1590_._329_._peg_._643) or (1590_._329_._peg_._1137 or 1590_._329_._peg_._1669 or 1590_._329_._peg_._2145 or 1590_._329_._peg_._269 or 1590_._329_._peg_._643).
- Glucose-1-phosphate <=> D-glucose-6-phosphate in the cytosol. alpha-D-Glucose 1-phosphate 1,6-phosphomutase (EC 5.4.2.2, 5.4.2.5), encoded by 1590_._329_._peg_._1514 or (1590_._329_._peg_._317 or 1590_._329_._peg_._348).
- D-Glucose <=> beta-D-Glucose in the cytosol. D-glucose 1-epimerase (EC 5.1.3.3), encoded by 1590_._329_._peg_._131 or 1590_._329_._peg_._1570 or 1590_._329_._peg_._704.